33034.0 (lanl/friendlyNets): Lysine biosynthesis
Organism: Anaerococcus prevotii
5 reactions and 3 genes.
The model file names no subsystems; reactions are grouped by the subsystem or pathway that their identifiers have in BiGG, VMH, KEGG or MetaCyc, so a group may be only a fragment of its pathway.

1. N6-Acetyl-LL-2,6-diaminoheptanedioate amidohydrolase, EC 3.5.1.47
   N-acetyl-LL-2,6-diaminopimelate + H2O <-> LL-2,6-Diaminopimelate + Acetate  (cytosol)
   Genes: SUU93826.1

2. meso-2,6-diaminoheptanedioate:NADP+ oxidoreductase (deaminating), EC 1.4.1.16
   meso-2,6-Diaminopimelate + H2O + NADP <-> L-2-Amino-6-oxopimelate + NADPH + NH3 + H+  (cytosol)
   Genes: SUU94176.1

3. rxn03012, EC 3.5.99.-
   L-2-Amino-6-oxopimelate -> tetrahydrodipicolinate + H2O + H+  (cytosol)

4. UDP-N-acetylmuramoyl-L-alanyl-D-glutamate:(L)-meso-2,6-diaminoheptanedioate gamma-ligase (ADP-forming), EC 6.3.2.13
   ATP + meso-2,6-Diaminopimelate + UDP-N-acetylmuramoyl-L-alanyl-D-glutamate -> ADP + Phosphate + H+ + UDP-N-acetylmuramoyl-L-alanyl-D-gamma-glutamyl-meso-2-6-diaminopimelate  (cytosol)

5. UDP-N-acetylmuramoyl-L-alanyl-D-glutamyl-meso-2,6-diaminoheptanedioate:D-alanyl-D-alanine ligase(ADP-forming), EC 6.3.2.10, 6.3.2.15
   UDP-N-acetylmuramoyl-L-alanyl-D-gamma-glutamyl-meso-2-6-diaminopimelate + ATP + Ala-Ala -> ADP + Phosphate + H+ + UDP-N-acetylmuramoyl-L-alanyl-D-glutamyl-6-carboxy-L-lysyl-D-alanyl- D-alanine  (cytosol)
   Genes: SUU94042.1